One subsystem of Gut microbiome atlas model msp_0163, a genome-scale metabolic model of Firmicutes bacterium CAG:227 (metagenomic species pangenome msp_0163): 20 reactions.
The model file names no subsystems; reactions are grouped by the subsystem or pathway that their identifiers have in BiGG, VMH, KEGG or MetaCyc, so a group may be only a fragment of its pathway.

reaction | equation | compartment | EC | gene rule | PMID
UDPglucose 4-epimerase | UDP-glucose <-> UDP-galactose | cytosol | 5.1.3.2 | - | -
UDP-D-galactopyranose furanomutase | UDP-galactose <-> UDP-D-galacto-1,4-furanose | cytosol | 5.4.99.9 | - | -
UDPglucose:alpha-D-galactose-1-phosphate uridylyltransferase | UDP-glucose + D-Galactose 1-phosphate <-> UDP-galactose + Glucose-1-phosphate | cytosol | 2.7.7.12 | - | -
Galactosylglycerol galactohydrolase | H2O + Galactosylglycerol -> Glycerol + Galactose | cytosol | 3.2.1.22 | - | -
ATP:D-galactose 1-phosphotransferase | ATP + Galactose -> ADP + D-Galactose 1-phosphate | cytosol | 2.7.1.6 | - | -
1-alpha-D-Galactosyl-myo-inositol galactohydrolase | H2O + Galactinol -> Galactose + L-Inositol | cytosol | 3.2.1.22 | - | -
Epimelibiose galactohydrolase | H2O + Epimelibiose -> Galactose + D-Mannose | cytosol | 3.2.1.22 | - | -
Melibiitol galactohydrolase | H2O + Melibiitol -> Galactose + Sorbitol | cytosol | 3.2.1.22 | - | -
D-Galactonate hydro-lyase | D-Galactonate -> H2O + 2-Dehydro-3-deoxy-D-galactonate | cytosol | 4.2.1.6 | - | -
ATP:D-tagatose-6-phosphate 1-phosphotransferase | ATP + D-Tagatose 6-phosphate -> ADP + D-Tagatose 1,6-biphosphate | cytosol | 2.7.1.11, 2.7.1.144, 2.7.1.145, 2.7.1.56 | - | -
ITP:D-Tagatose 6-phosphate 1-phosphotransferase | ITP + D-Tagatose 6-phosphate <-> IDP + D-Tagatose 1,6-biphosphate | cytosol | 2.7.1.11 | - | -
CTP:D-Tagatose 6-phosphate 1-phosphotransferase | CTP + D-Tagatose 6-phosphate -> CDP + D-Tagatose 1,6-biphosphate | cytosol | 2.7.1.11 | - | -
UTP:D-Tagatose 6-phosphate 1-phosphotransferase | UTP + D-Tagatose 6-phosphate -> UDP + D-Tagatose 1,6-biphosphate | cytosol | 2.7.1.11 | - | -
a-galactosidase (stachyose) | H2O + Stachyose -> Galactose + Melitose | cytosol | 3.2.1.22 | - | -
Raffinose galactohydrolase | H2O + Melitose -> Sucrose + Galactose | cytosol | 3.2.1.22 | - | -
alpha-D-Glucoside glucohydrolase | H2O + Sucrose -> D-Glucose + D-Fructose | cytosol | 3.2.1.20, 3.2.1.26, 3.2.1.48 | - | -
Raffinose fructohydrolase | H2O + Melitose -> D-Fructose + Melibiose | cytosol | 3.2.1.26 | - | -
alpha-D-Glucoside glucohydrolase | H2O + Melibiose -> D-Glucose + Galactose | cytosol | 3.2.1.20, 3.2.1.22 | - | -
Stachyose fructohydrolase | H2O + Stachyose -> D-Fructose + Manninotriose | cytosol | 3.2.1.26 | - | -
rxn03838 | H2O + Manninotriose -> Galactose + Melibiose | cytosol | 3.2.1.22 | - | -

Subsystem: Galactose metabolism